One subsystem of Borrelia_burgdorferi_B31_SEED_model (yw595/SEED), a genome-scale metabolic model of Borreliella burgdorferi B31: 14 reactions and 4 genes.
The model file names no subsystems; reactions are grouped by the subsystem or pathway that their identifiers have in BiGG, VMH, KEGG or MetaCyc, so a group may be only a fragment of its pathway.

- ATP + GTP <=> AMP + Guanosine 5'-triphosphate,3'-diphosphate in the cytosol. ATP:GTP 3'-pyrophosphotransferase (EC 2.7.6.5), encoded by peg.582.
- ATP + dGDP <=> ADP + dGTP in the cytosol. ATP:nucleoside-diphosphate phosphatransferase (EC 2.7.4.6), encoded by peg.847.
- H2O + Guanosine 3',5'-bis(diphosphate) => PPi + GDP in the cytosol. Guanosine-3',5'-bis(diphosphate) 3'-pyrophosphohydrolase (EC 3.1.7.2), encoded by peg.582.
- ATP + dADP <=> ADP + dATP in the cytosol. ATP:nucleoside-diphosphate phosphatransferase (EC 2.7.4.6), encoded by peg.847.
- H2O + ATP => ADP + Phosphate + H+ in the cytosol. ATP phosphohydrolase (protein-secreting) (EC 3.6.1.3), spontaneous (no gene).
- H+ + 5-Hydroxy-2-oxo-4-ureido-2,5-dihydro-1H-imidazole-5-carboxylate => CO2 + (R)-Allantoin in the cytosol. rxn04457, spontaneous (no gene).
- H+ + 5-Hydroxy-2-oxo-4-ureido-2,5-dihydro-1H-imidazole-5-carboxylate => CO2 + Allantoin in the cytosol. rxn04456 (EC 4.1.1.-), spontaneous (no gene).
- ATP + GMP <=> ADP + GDP in the cytosol. ATP:(d)GMP phosphotransferase (EC 2.7.4.8), encoded by GAPFILLING.
- PRPP + HYXN => PPi + IMP in the cytosol. IMP:pyrophosphate phosphoribosyltransferase (EC 2.4.2.8), encoded by GAPFILLING.
- GTP + L-Aspartate + IMP => Phosphate + GDP + 2 H+ + Adenylosuccinate in the cytosol. IMP:L-aspartate ligase (GDP-forming) (EC 6.3.4.4), encoded by GAPFILLING.
- Adenylosuccinate <=> AMP + Fumarate in the cytosol. N6-(1,2-Dicarboxyethyl)AMP AMP-lyase (EC 4.3.2.2), encoded by GAPFILLING.
- ATP + trdrd => H2O + dATP + trdox in the cytosol. Ribonucleotide reductase: ATP (EC 1.17.4.2), encoded by GAPFILLING.
- GTP + trdrd => H2O + dGTP + trdox in the cytosol. Ribonucleotide reductase: GTP (EC 1.17.4.2), encoded by GAPFILLING.
- ATP => PPi + cAMP in the cytosol. ATP pyrophosphate-lyase (cyclizing) (EC 4.6.1.1), encoded by peg.1107.

Genes: peg.582, peg.847, GAPFILLING, peg.1107

Subsystem: Purine metabolism